Organism: Homo sapiens
Category: Metabolic

## Reactions and transport
1. NADH + Dihydroxyacetone phosphate + Hydrogen Ion => NAD + Glycerol 3-phosphate; enzyme: Glycerol-3-phosphate dehydrogenase [NAD(+)], cytoplasmic (GPD1)
2. Decanoyl-CoA + Glycerol 3-phosphate => Coenzyme A + LPA(10:0/0:0); enzyme: Glycerol-3-phosphate acyltransferase 1, mitochondrial (GPAM)
3. Isopentadecanoyl-CoA + LPA(10:0/0:0) => Coenzyme A + PA(10:0/i-15:0); enzyme: 1-acyl-sn-glycerol-3-phosphate acyltransferase alpha (AGPAT1)
4. Water + PA(10:0/i-15:0) => DG(10:0/i-15:0/0:0) + Phosphate; enzyme: Phosphatidate phosphatase LPIN1 (LPIN1)
5. DG(10:0/i-15:0/0:0) + Heneicosanoyl-CoA => Coenzyme A + TG(10:0/i-15:0/21:0); enzyme: Diacylglycerol O-acyltransferase 1 (DGAT1)

## Linked pathways
Glycolysis via Dihydroxyacetone phosphate

## Proteins
Glycerol-3-phosphate acyltransferase 1, mitochondrial (GPAM, Q9HCL2); Glycerol-3-phosphate dehydrogenase [NAD(+)], cytoplasmic (GPD1, P21695); 1-acyl-sn-glycerol-3-phosphate acyltransferase alpha (AGPAT1, Q99943); Diacylglycerol O-acyltransferase 1 (DGAT1, O75907); Phosphatidate phosphatase LPIN1 (LPIN1, Q14693)

## Metabolites
Coenzyme A; DG(10:0/i-15:0/0:0); Decanoyl-CoA; Dihydroxyacetone phosphate; Glycerol 3-phosphate; Heneicosanoyl-CoA; Hydrogen Ion; Isopentadecanoyl-CoA; LPA(10:0/0:0); NAD; NADH; PA(10:0/i-15:0); Phosphate; TG(10:0/i-15:0/21:0); Water

## Description
A triglyceride (TG, triacylglycerol, TAG, or triacylglyceride) is an ester derived from glycerol and three fatty acids. Triglycerides are the main constituents of body fat in humans and other animals, as well as vegetable fat. They are also present in the blood to enable the bidirectional transference of adipose fat and blood glucose from the liver, and are a major component of human skin oils. (Wikipedia) De novo biosynthesis of triglycerides is also known as the phosphatidic acid pathway, and it is mainly associated with the liver and adipose tissue. All membrane-localized enzymes are coloured dark green in the image. First, dihydroxyacetone phosphate (or glycerone phosphate) from glycolysis is used by the cytosolic enzyme glycerol-3-phosphate dehydrogenase [NAD(+)] to synthesize sn-glycerol 3-phosphate. Second, the mitochondrial outer membrane enzyme glycerol-3-phosphate acyltransferase esterifies an acyl-group to the sn-1 position of sn-glycerol 3-phosphate to form 1-acyl-sn-glycerol 3-phosphate (lysophosphatidic acid or LPA). The next three steps are localized to the endoplasmic reticulum membrane. The enzyme 1-acyl-sn-glycerol-3-phosphate acyltransferase converts LPA into phosphatidic acid (1,2-diacyl-sn-glycerol 3-phosphate) by esterifying an acyl-group to the sn-2 position of the glycerol backbone. Next, magnesium-dependent phosphatidate phosphatase catalyzes the conversion of phosphatidic acid into diacylglycerol. Last, the enzyme diacylglycerol O-acyltransferase synthesizes triacylglycerol from diacylglycerol and a fatty acyl-CoA.

## References
PMID 18238778, PMID 21873652, PMID 16214399, PMID 8944226, PMID 24549054, PMID 7772607, PMID 14702039, PMID 17974005

Pathway: De Novo Triacylglycerol Biosynthesis TG(10:0/i-15:0/21:0) (SMP0032158, PW033057)